Exchange and demand reactions in Flexistipes sinusarabici DSM 4947
Subsystem of KBase model GCF_000218625.1, a genome-scale metabolic model of Flexistipes sinusarabici DSM 4947. It holds 72 reactions.

Boundary reactions, extracellular space, leaves the system: CO2; Gly-Gln; Butyro-betaine; Succinate; Fumarate; Gly-Tyr; Gly-Phe; ARSENOBETAINE; ala-L-asp-L; BET; Gly-Leu; Gly-Cys; ala-L-glu-L; Salicin; Sorbitol; Dulcose; L-Isoleucine; D-Mannose; Hg2+; gly-glu-L; D-Mannitol; Sucrose; met-L-ala-L; Maltose; ocdca; HYXN; Ala-His; Uracil; Palmitate; Ursin; Gly-Met; L-Leucine; Cys-Gly; ala-L-Thr-L; 4-Hydroxy-benzylalcohol; crotonobetaine; L-Glutamine; Ala-Gln; L-Valine; Cd2+; gly-pro-L; L-alanylglycine; Myristic acid; Ala-Leu; gly-asn-L; GLUM; gly-asp-L; TRHL; Pb; N-Acetyl-D-glucosamine; L-Proline; D-Fructose.
Boundary reactions, extracellular space, both ways: Fe2+; Co2+; Mg; Mn2+; Zn2+; Cl-; fe3; D-Glucose; NH3; Na+; Phosphate; Ca2+; K+; O2; H+; H2O; Cu2+; Sulfate.
Boundary reactions, cytosol, leaves the system: S-Adenosyl-4-methylthio-2-oxobutanoate; Biomass.